One subsystem of model (SysBioChalmers/EnzymeConstrained_humanModels), a genome-scale metabolic model of Homo sapiens: 15 reactions and 15 genes.

1. HMR_3991, EC 1.16.3.1
   4 Fe2+ + 4 H+ + O2 -> 4 Fe3+ + 2 H2O  (extracellular)
   Genes: CP or HPS3 or FXN or FTH1
   Evidence: PMID 16405854, 2154449, 9162052, 9722559

2. HMR_4657, EC 2.3.1.37
   2-amino-3-oxoadipate + H+ -> 5-aminolevulinate + CO2  (mitochondria)
   Genes: ALAS1
   Evidence: PMID 7592562

3. HMR_4744, EC 4.2.1.24
   2 5-aminolevulinate -> H+ + 2 H2O + porphobilinogen  (cytosol)
   Genes: ALAD
   Evidence: PMID 15144063, 2394940

4. HMR_4746, EC 2.5.1.61
   H2O + 4 porphobilinogen -> 4 H+ + hydroxymethylbilane + 4 NH3  (cytosol)
   Genes: HMBS
   Evidence: PMID 1418238

5. HMR_4748, EC 4.2.1.75
   hydroxymethylbilane -> H2O + uroporphyrinogen III  (cytosol)
   Genes: UROS
   Evidence: PMID 3138984, 6466301, 7092213

6. HMR_4750, EC 4.1.1.37
   4 H+ + uroporphyrinogen III -> 4 CO2 + coproporphyrinogen III  (cytosol)
   Genes: UROD

7. HMR_4752, EC 1.3.3.3
   coproporphyrinogen III + 2 H+ + O2 -> 2 CO2 + 2 H2O + protoporphyrinogen IX  (cytosol)
   Genes: CPOX
   Evidence: PMID 11248690, 16176984, 16239244

8. HMR_4757, EC 1.3.3.4
   3 O2 + protoporphyrinogen IX -> 3 H2O2 + protoporphyrin  (cytosol)
   Genes: PPOX

9. HMR 4771
   H2O + uroporphyrinogen I <-> hydroxymethylbilane  (cytosol)

10. HMR_4755, EC 1.3.3.4
   3 O2 + protoporphyrinogen IX -> 3 H2O2 + protoporphyrin  (mitochondria)
   Genes: PPOX
   Evidence: PMID 14535846, 16621625, 9578577

11. HMR_4758, EC 4.99.1.1
   Fe2+ [mitochondria] + protoporphyrin [mitochondria] -> 2 H+ [cytosol] + heme [mitochondria]
   Genes: FECH
   Evidence: PMID 11175906, 11215517, 11853551, 11947230, 1624416, 182145, 2310748, 3196293, 3702737, 406931, 6425295, 7309736, 8818224, 9712849, 9808757

12. HMR_4762, EC 4.4.1.17
   apocytochrome-C + heme -> cytochrome-C  (mitochondria)
   Genes: HCCS

13. HMR_4764, EC 1.3.1.24
   biliverdin + H+ + NADH -> bilirubin + NAD+  (cytosol)
   Genes: BLVRB or BLVRA

14. Uroporphyrinogen Decarboxylase, EC 4.1.1.37
   4 H+ + uroporphyrinogen I -> 4 CO2 + coproporphyrinogen I  (cytosol)
   Genes: UROD
   Evidence: PMID 17360334

15. HMR_8634, EC 1.5.1.30, 1.3.1.24
   biliverdin + H+ + NADPH -> bilirubin + NADP+  (cytosol)
   Genes: BLVRB or BLVRA

Genes: CP, HPS3, FXN, FTH1, ALAS1, ALAD, HMBS, UROS, UROD, CPOX, PPOX, FECH, HCCS, BLVRB, BLVRA

Subsystem: Porphyrin metabolism